AGORA2 Salmonella enterica subsp enterica serovar Enteritidis str 77 1427: NAD metabolism
Organism: Salmonella enterica subsp enterica serovar Enteritidis str 77 1427
18 reactions and 19 genes.

1. L-aspartate oxidase (ASPO1), EC 1.4.3.16
   L-aspartate + H2O + O2 -> Hydrogen peroxide + Ammonium + Oxaloacetate  (cytosol)
   Genes: SEEE1427_RS20810

2. L-aspartate oxidase (ASPO5), EC 1.4.3.16
   L-aspartate + Fumarate -> H+ + Iminoaspartate + Succinate  (cytosol)

3. quinolinate synthase (QULNS), EC 4.1.99.-
   Dihydroxyacetone phosphate + Iminoaspartate -> 2 H2O + phosphate + quinolinate(2-)  (cytosol)
   Genes: 926034.3.81.peg

4. Nicotinate-Nucleotide Diphosphorylase (Carboxylating) (NNDPR), EC 2.4.2.19
   2 H+ + 5-Phospho-alpha-D-ribose 1-diphosphate + quinolinate(2-) -> CO2 + Nicotinate D-ribonucleotide + Diphosphate  (cytosol)
   Genes: 926034.3.3347.peg

5. Nicotinate-Nucleotide Adenylyltransferase (NNATr), EC 2.7.7.1, 2.7.7.18
   ATP + H+ + Nicotinate D-ribonucleotide -> Deamino-NAD+ + Diphosphate  (cytosol)
   Genes: 926034.3.1327.peg

6. NAD synthase (nh3) (NADS1), EC 6.3.1.5, 6.3.5.1
   ATP + Deamino-NAD+ + Ammonium -> AMP + H+ + NAD+ + Diphosphate  (cytosol)
   Genes: 926034.3.2843.peg

7. Nicotinate-nucleotide dimethylbenzimidazole phosphoribosyltransferase (NNDMBRT), EC 2.4.2.21
   5,6-Dimethylbenzimidazole + Nicotinate D-ribonucleotide -> N1-(5-Phospho-alpha-D-ribosyl)-5,6-dimethylbenzimidazole + H+ + Nicotinate  (cytosol)
   Genes: SEEE1427_RS17960

8. NAPRTase (NAPRT), EC 2.4.2.11
   H+ + Nicotinate + 5-Phospho-alpha-D-ribose 1-diphosphate -> Nicotinate D-ribonucleotide + Diphosphate  (cytosol)
   Genes: SEEE1427_RS12435

9. Nicotinate D-Ribonucleotide Phosphohydrolase (NT5C), EC 3.1.3.-, 3.1.3.5
   H2O + Nicotinate D-ribonucleotide -> Nicotinate D-ribonucleoside + phosphate  (cytosol)
   Genes: SEEE1427_RS05345 or SEEE1427_RS23510 or SEEE1427_RS10155 or SEEE1427_RS07900

10. nucleotide phosphatase (NP1_r), EC 2.4.2.1
   H+ + Nicotinate + alpha-D-Ribose 1-phosphate <-> Nicotinate D-ribonucleoside + phosphate  (cytosol)
   Genes: SEEE1427_RS07600

11. L-aspartate oxidase (ASPO6), EC 1.4.3.16
   L-aspartate + O2 -> Hydrogen peroxide + H+ + Iminoaspartate  (cytosol)
   Genes: 926034.3.3149.peg

12. NAD Kinase (NADK), EC 2.7.1.23
   ATP + NAD+ -> ADP + H+ + NADP+  (cytosol)
   Genes: SEEE1427_RS21005

13. NAD kinase (dTTP) (NADK2), EC 2.7.1.23
   dTTP + NAD+ -> dTDP + H+ + NADP+  (cytosol)
   Genes: SEEE1427_RS21005

14. nicotinamide-nucleotide adenylyltransferase (NMNAT), EC 2.7.7.1, 2.7.7.18
   ATP + H+ + NMN -> NAD+ + Diphosphate  (cytosol)
   Genes: SEEE1427_RS07630

15. NMN phosphatase (NMNPH), EC 3.1.3.2
   ADP + H+ + NMN -> ATP + N-Ribosylnicotinamide  (cytosol)
   Genes: SEEE1427_RS07630

16. Purine-Nucleoside Phosphorylase (PNP), EC 2.4.2.-, 2.4.2.1
   phosphate + N-Ribosylnicotinamide <-> H+ + Nicotinamide + alpha-D-Ribose 1-phosphate  (cytosol)
   Genes: SEEE1427_RS07600

17. nicotinamidase (NNAM), EC 3.5.1.19
   H2O + Nicotinamide -> Nicotinate + Ammonium  (cytosol)
   Genes: SEEE1427_RS16815

18. NAD(P) transhydrogenase (B-specific) (THD1), EC 1.6.1.1
   NAD+ + NADPH <-> NADH + NADP+  (cytosol)
   Genes: SEEE1427_RS05465 or SEEE1427_RS15885 or SEEE1427_RS15880